Lysine metabolism in Staphylococcus equorum subsp. equorum Mu2
Subsystem of AGORA 1.03 Staphylococcus equorum subsp. equorum Mu2, a genome-scale metabolic model of Staphylococcus equorum subsp. equorum Mu2. It holds 9 reactions and 8 genes.

- L-3-Aminobutyryl-CoA + H+ → crotonoyl-CoA(4-) + Ammonium in the cytosol. 3-aminobutyryl-CoA ammonia-lyase, encoded by g.24945.CDS.444.
- N2-Acetyl-L-aminoadipyl-delta-phosphate + NADPH → N2-Acetyl-L-aminoadipate semialdehyde + NADP+ + phosphate in the cytosol. Lysine biosynthesis AAA pathway 2/AcetylCoA to Lysine, encoded by g.24945.CDS.2576.
- 2-Oxoglutarate + N6-Acetyl-LL-2,6-diaminoheptanedioate ⇌ N Acetyl L 2 amino 6 oxopimelate + L-glutamate(1-) in the cytosol. Acetyl-L,L-diaminopimelate aminotransferase, encoded by g.24945.CDS.1520.
- 2-Oxoglutarate + N-Succinyl-LL-2,6-diaminoheptanedioate ⇌ L-glutamate(1-) + N-Succinyl-2-L-amino-6-oxoheptanedioate in the cytosol. succinyldiaminopimelate transaminase (EC 2.6.1.17), encoded by g.24945.CDS.313.
- H2O + N6-Acetyl-LL-2,6-diaminoheptanedioate → LL-2,6-Diaminoheptanedioate + acetate in the cytosol. N-acetyl-L,L-diaminopimelate deacetylase irreversible, encoded by g.24945.CDS.2789.
- LL-2,6-Diaminoheptanedioate ⇌ meso-2,6-Diaminoheptanedioate in the cytosol. diaminopimelate epimerase (EC 5.1.1.7), encoded by g.24945.CDS.2230.
- meso-2,6-Diaminoheptanedioate + H+ → CO2 + L-lysinium(1+) in the cytosol. diaminopimelate decarboxylase (EC 4.1.1.20), encoded by g.24945.CDS.2615.
- H+ + L-lysinium(1+) → 1,5-Diaminopentane + CO2 in the cytosol. lysine decarboxylase (EC 4.1.1.18), encoded by g.24945.CDS.2862.
- L-2-Amino-6-oxopimelate → H2O + H+ + 2,3,4,5-Tetrahydrodipicolinate in the cytosol. L-2-Amino-6-oxopimelate conversion to 2,3,4,5-Tetrahydrodipicolinate (spontaneous), encoded by unknown gene.

Genes: g.24945.CDS.444, g.24945.CDS.2576, g.24945.CDS.1520, g.24945.CDS.2789, g.24945.CDS.2615, g.24945.CDS.2230, g.24945.CDS.2862, g.24945.CDS.313